One subsystem of AGORA2 Escherichia coli KTE175, a genome-scale metabolic model of Escherichia coli KTE175, version 2.01: 4 reactions and 16 genes.

- NAD+ + All-trans-Retinol ⇌ H+ + NADH + All-trans-Retinal in the cytosol. Retinol Dehydrogenase (All-Trans) (EC 1.1.1.1, 1.1.1.105), encoded by A135_RS13730 or WP_000234742.1 or WP_000646085.1 or A135_RS19590 or A135_RS12925 or WP_000061766.1 or WP_000864948.1 or WP_001058819.1 or A135_RS22205 or A135_RS02025 or A135_RS18015 or WP_000645210.1.
- All-trans-Retinol ⇌ 11-cis-retinol in the cytosol. Retinol Isomerase (11-Cis) (EC 5.2.1.7), encoded by WP_001216325.1.
- Palmitoyl-CoA (n-C16:0CoA) + 11-cis-retinol ⇌ 11-Cis-Retinyl-Palmitate + CoA in the cytosol. Long-Chain-Alcohol O-Fatty-Acyltransferase (EC 2.3.1.75, 2.3.1.76, 2.3.1.135), encoded by WP_000584522.1 or WP_000086709.1 or A135_RS09060.
- Acyl coenzyme A + All-trans-Retinol ⇌ Retinyl Ester + CoA + H+ in the cytosol. Acyl-CoA:retinol O-acyltransferase, encoded by A135_RS09060 or WP_000086709.1 or WP_000584522.1.

Subsystem: Vitamin A metabolism